Lactobacillus salivarius strain KLA005 (Tjmoutinho/Lactobacillus): Pyrimidine metabolism
Organism: Ligilactobacillus salivarius
39 reactions and 35 genes.
The model file names no subsystems; reactions are grouped by the subsystem or pathway that their identifiers have in BiGG, VMH, KEGG or MetaCyc, so a group may be only a fragment of its pathway.

- ATP + CMP + H+ <-> ADP + CDP in the cytosol. ATP:CMP phosphotransferase (EC 2.7.4.14, 2.7.4.25), encoded by 1624__SBML_DOTeSBML_DOT__peg_._1326.
- CDP + trdrd -> H2O + dCDP + trdox in the cytosol. 2'-Deoxycytidine diphosphate:oxidized-thioredoxin 2'-oxidoreductase (EC 1.17.4.1), encoded by 1624__SBML_DOTeSBML_DOT__peg_._364 and 1624__SBML_DOTeSBML_DOT__peg_._365 and 1624__SBML_DOTeSBML_DOT__peg_._366.
- ATP + dCDP <-> ADP + dCTP in the cytosol. ATP:dCDP phosphotransferase (EC 2.7.4.6), encoded by 1624__SBML_DOTeSBML_DOT__peg_._1378.
- ATP + H+ + dCMP <-> ADP + dCDP in the cytosol. ATP:dCMP phosphotransferase (EC 2.7.4.14, 2.7.4.25), encoded by 1624__SBML_DOTeSBML_DOT__peg_._1326.
- NADPH + H+ + trdox <-> NADP + trdrd in the cytosol. NADPH:oxidized-thioredoxin oxidoreductase (EC 1.6.4.5, 1.8.1.9), encoded by 1624__SBML_DOTeSBML_DOT__peg_._408 or 1624__SBML_DOTeSBML_DOT__peg_._496.
- CTP + trdrd -> H2O + dCTP + trdox in the cytosol. 2'-Deoxyuridine 5'-triphosphate:oxydized-thioredoxin 2'-oxidoreductase (EC 1.17.4.2), encoded by 1624__SBML_DOTeSBML_DOT__peg_._1884.
- UTP + trdrd -> H2O + dUTP + trdox in the cytosol. 2'-Deoxyuridine 5'-triphosphate:oxydized-thioredoxin 2'-oxidoreductase (EC 1.17.4.2), encoded by 1624__SBML_DOTeSBML_DOT__peg_._1884.
- ATP + dUDP <-> ADP + dUTP in the cytosol. ATP:dUDP phosphotransferase (EC 2.7.4.6), encoded by 1624__SBML_DOTeSBML_DOT__peg_._1378.
- H2O + dUTP -> PPi + 2 H+ + dUMP in the cytosol. dUTP nucleotidohydrolase (EC 3.6.1.19, 3.6.1.23), encoded by 1624__SBML_DOTeSBML_DOT__peg_._1748.
- ATP + Deoxyuridine <-> ADP + H+ + dUMP in the cytosol. ATP:deoxyuridine 5'-phosphotransferase (EC 2.7.1.21), encoded by 1624__SBML_DOTeSBML_DOT__peg_._126.
- ATP + H+ + dUMP <-> ADP + dUDP in the cytosol. ATP:dUMP phosphotransferase (EC 2.7.4.4, 2.7.4.9), encoded by 1624__SBML_DOTeSBML_DOT__peg_._2011.
- 5-10-Methylenetetrahydrofolate + dUMP -> dTMP + Dihydrofolate in the cytosol. 5,10-Methylenetetrahydrofolate:dUMP C-methyltransferase (EC 2.1.1.45), encoded by 1624__SBML_DOTeSBML_DOT__peg_._482.
- ATP + Thymidine <-> ADP + H+ + dTMP in the cytosol. ATP:thymidine 5'-phosphotransferase (EC 2.7.1.21), encoded by 1624__SBML_DOTeSBML_DOT__peg_._126.
- ATP + H+ + dTMP <-> ADP + dTDP in the cytosol. ATP:dTMP phosphotransferase (EC 2.7.4.12, 2.7.4.13, 2.7.4.9), encoded by 1624__SBML_DOTeSBML_DOT__peg_._356.
- ATP + dTDP <-> ADP + TTP in the cytosol. ATP:dTDP phosphotransferase (EC 2.7.4.6), encoded by 1624__SBML_DOTeSBML_DOT__peg_._1378.
- UDP + trdrd -> H2O + dUDP + trdox in the cytosol. 2'-Deoxyuridine 5'-diphosphate:oxidized-thioredoxin 2'-oxidoreductase (EC 1.17.4.1), encoded by 1624__SBML_DOTeSBML_DOT__peg_._364 and 1624__SBML_DOTeSBML_DOT__peg_._365 and 1624__SBML_DOTeSBML_DOT__peg_._366.
- ATP + CDP <-> ADP + CTP in the cytosol. ATP:CDP phosphotransferase (EC 2.7.4.6), encoded by 1624__SBML_DOTeSBML_DOT__peg_._1378.
- ATP + NH3 + UTP <-> ADP + Phosphate + CTP + 2 H+ in the cytosol. UTP:ammonia ligase(ADP-forming) (EC 6.3.4.2), encoded by 1624__SBML_DOTeSBML_DOT__peg_._1525 or (1624__SBML_DOTeSBML_DOT__peg_._171 or 1624__SBML_DOTeSBML_DOT__peg_._1738).
- H2O + H+ + dCMP -> NH3 + dUMP in the cytosol. dCMP aminohydrolase (EC 3.5.4.12), encoded by 1624__SBML_DOTeSBML_DOT__peg_._453.
- PRPP + Orotate -> PPi + H+ + Orotidylic acid in the cytosol. Orotidine-5'-phosphate:diphosphate phospho-alpha-D-ribosyl-transferase (EC 2.4.2.10), encoded by 1624__SBML_DOTeSBML_DOT__peg_._222 or 1624__SBML_DOTeSBML_DOT__peg_._1953.
- H+ + Orotidylic acid -> CO2 + UMP in the cytosol. orotidine-5'-phosphate carboxy-lyase (UMP-forming) (EC 4.1.1.23), encoded by 1624__SBML_DOTeSBML_DOT__peg_._223.
- GTP + Uridine <-> GDP + H+ + UMP in the cytosol. GTP:uridine 5'-phosphotransferase (EC 2.7.1.48), encoded by 1624__SBML_DOTeSBML_DOT__peg_._239.
- ATP + H+ + UMP <-> ADP + UDP in the cytosol. ATP:UMP phosphotransferase (EC 2.7.4.14, 2.7.4.22, 2.7.4.4), encoded by 1624__SBML_DOTeSBML_DOT__peg_._2114 or 1624__SBML_DOTeSBML_DOT__peg_._2011.
- ATP + Uridine <-> ADP + H+ + UMP in the cytosol. ATP:uridine 5'-phosphotransferase (EC 2.7.1.48), encoded by 1624__SBML_DOTeSBML_DOT__peg_._239.
- ITP + Uridine <-> H+ + IDP + UMP in the cytosol. ITP:uridine 5'-phosphotransferase (EC 2.7.1.48), encoded by 1624__SBML_DOTeSBML_DOT__peg_._239.
- ITP + Cytidine <-> CMP + H+ + IDP in the cytosol. ITP:cytidine 5'-phosphotransferase (EC 2.7.1.48), encoded by 1624__SBML_DOTeSBML_DOT__peg_._1326.
- H2O + S-Dihydroorotate <-> H+ + N-Carbamoyl-L-aspartate in the cytosol. (S)-Dihydroorotate amidohydrolase (EC 3.5.2.3), encoded by 1624__SBML_DOTeSBML_DOT__peg_._1195.
- GTP + Cytidine <-> GDP + CMP + H+ in the cytosol. GTP:cytidine 5'-phosphotransferase (EC 2.7.1.-, 2.7.1.48), encoded by 1624__SBML_DOTeSBML_DOT__peg_._239.
- H2O + 2 ATP + L-Glutamine + H2CO3 -> 2 ADP + Phosphate + L-Glutamate + 2 H+ + Carbamoylphosphate in the cytosol. hydrogen-carbonate:L-glutamine amido-ligase (ADP-forming, carbamate-phosphorylating) (EC 6.3.5.5), encoded by (1624__SBML_DOTeSBML_DOT__peg_._1193 or 1624__SBML_DOTeSBML_DOT__peg_._224) and (1624__SBML_DOTeSBML_DOT__peg_._1194 or 1624__SBML_DOTeSBML_DOT__peg_._225).
- L-Aspartate + Carbamoylphosphate -> Phosphate + H+ + N-Carbamoyl-L-aspartate in the cytosol. Carbamoyl-phosphate:L-aspartate carbamoyltransferase (EC 2.1.3.2), encoded by 1624__SBML_DOTeSBML_DOT__peg_._1196.
- ATP + Cytidine <-> ADP + CMP + H+ in the cytosol. ATP:cytidine 5'-phosphotransferase (EC 2.7.1.-, 2.7.1.213, 2.7.1.48), encoded by 1624__SBML_DOTeSBML_DOT__peg_._239.
- H2O + H+ + Deoxycytidine -> NH3 + Deoxyuridine in the cytosol. Deoxycytidine aminohydrolase (EC 3.5.4.14, 3.5.4.5), encoded by 1624__SBML_DOTeSBML_DOT__peg_._1240.
- H2O + H+ + Cytidine -> NH3 + Uridine in the cytosol. Cytidine aminohydrolase (EC 3.5.4.5), encoded by 1624__SBML_DOTeSBML_DOT__peg_._1240.
- Phosphate + Uridine <-> Uracil + Ribose 1-phosphate in the cytosol. Uridine:phosphate alpha-D-ribosyltransferase (EC 2.4.2.2, 2.4.2.3), encoded by 1624__SBML_DOTeSBML_DOT__peg_._187.
- Uracil + ribose-5-phosphate -> H2O + Pseudouridine 5'-phosphate in the cytosol. uracil hydro-lyase (adding D-ribose 5-phosphate;pseudouridine-5'-phosphate-forming) (EC 3.2.-.-, 4.2.1.70), encoded by 1624__SBML_DOTeSBML_DOT__peg_._1065 and 1624__SBML_DOTeSBML_DOT__peg_._1283 and 1624__SBML_DOTeSBML_DOT__peg_._228.
- Uracil + PRPP -> PPi + H+ + UMP in the cytosol. UMP:diphosphate phospho-alpha-D-ribosyltransferase (EC 2.4.2.9), encoded by 1624__SBML_DOTeSBML_DOT__peg_._122 and 1624__SBML_DOTeSBML_DOT__peg_._227.
- ATP + UDP <-> ADP + UTP in the cytosol. ATP:UDP phosphotransferase (EC 2.7.4.6), encoded by 1624__SBML_DOTeSBML_DOT__peg_._1378.
- H2O + ATP + L-Glutamine + UTP -> ADP + Phosphate + L-Glutamate + CTP + 2 H+ in the cytosol. UTP:L-glutamine amido-ligase (ADP-forming) (EC 6.3.4.2), encoded by 1624__SBML_DOTeSBML_DOT__peg_._1525 or (1624__SBML_DOTeSBML_DOT__peg_._171 or 1624__SBML_DOTeSBML_DOT__peg_._1738).
- UTP + Cytidine <-> UDP + CMP + H+ in the cytosol. UTP:cytidine 5'-phosphotransferase (EC 2.7.1.48), encoded by 1624__SBML_DOTeSBML_DOT__peg_._239.